Cardiolipin Biosynthesis CL(i-14:0/a-13:0/a-17:0/i-18:0)[rac] (SMP0589831)

Organism: Rattus norvegicus
Category: Metabolite Pathway / Metabolic
Propagated by homology from SMP0358476

Description:
Cardiolipin (CL) is an important component of the inner mitochondrial membrane where it constitutes about 20% of the total lipid composition. It is essential for the optimal function of numerous enzymes that are involved in mitochondrial energy metabolism (Wikipedia). Cardiolipin biosynthesis occurs mainly in the mitochondria, but there also exists an alternative synthesis route for CDP-diacylglycerol that takes place in the endoplasmic reticulum. This second route may supplement this pathway. All membrane-localized enzymes are coloured dark green in the image. First, dihydroxyacetone phosphate (or glycerone phosphate) from glycolysis is used by the cytosolic enzyme glycerol-3-phosphate dehydrogenase [NAD(+)] to synthesize sn-glycerol 3-phosphate. Second, the mitochondrial outer membrane enzyme glycerol-3-phosphate acyltransferase esterifies an acyl-group to the sn-1 position of sn-glycerol 3-phosphate to form 1-acyl-sn-glycerol 3-phosphate (lysophosphatidic acid or LPA). Third, the enzyme 1-acyl-sn-glycerol-3-phosphate acyltransferase converts LPA into phosphatidic acid (PA or 1,2-diacyl-sn-glycerol 3-phosphate) by esterifying an acyl-group to the sn-2 position of the glycerol backbone. PA is then transferred to the inner mitochondrial membrane to continue cardiolipin synthesis. Fourth, magnesium-dependent phosphatidate cytidylyltransferase catalyzes the conversion of PA into CDP-diacylglycerol. Fifth, CDP-diacylglycerol--glycerol-3-phosphate 3-phosphatidyltransferase synthesizes phosphatidylglycerophosphate (PGP). Sixth, phosphatidylglycerophosphatase and protein-tyrosine phosphatase dephosphorylates PGP to form phosphatidylglycerol (PG). Last, cardiolipin synthase catalyzes the synthesis of cardiolipin by transferring a phosphatidyl group from a second CDP-diacylglycerol to PG. It requires a divalent metal cation cofactor.

References:
PMID 15057822, PMID 22673903, PMID 15489334, PMID 15632090